One subsystem of Path2Models BMID000000142681, a genome-scale metabolic model of Escherichia coli (strain ATCC 33849 / DSM 4235 / NCIB 12045 / K12 / DH1): 8 reactions and 17 genes.
The model assigns no subsystems; reactions are grouped by the KEGG pathway of their KEGG reaction, so a group may be only a fragment of its pathway. Arrows are two-way because the pipeline did not curate directions.

1. acetyl-CoA:phosphate acetyltransferase, EC 2.3.1.8
   CoA + acetyl phosphate(2-) <-> acetyl-CoA(4-) + phosphate  (intracellular)
   Genes: ECDH1ME8569_2234 or ECDH1ME8569_2383 or MetaCyc_GJMW_1241_MONOMER or MetaCyc_GJMW_1395_MONOMER or MetaCyc_GJMW_3746_MONOMER
   KEGG R00230

2. 3-Sulfo-L-alanine carboxy-lyase (taurine-forming), EC 4.1.1.-, 4.1.1.15, 4.1.1.29
   H(+) + L-cysteate(1-) <-> CO(2) + taurine  (intracellular)
   Genes: ECDH1ME8569_1436 or ECDH1ME8569_3396
   KEGG R01682

3. Taurine, 2-oxoglutarate:O2 oxidoreductase (sulfite-forming), EC 1.14.11.17
   CO(2) + ammonioacetaldehyde + succinate(2-) + HSO(3)(-) <-> 2-oxoglutarate + taurine + dioxygen  (intracellular)
   Genes: ECDH1ME8569_0355 or MetaCyc_GJMW_3307_MONOMER
   KEGG R05320

4. L-glutamate:NAD+ oxidoreductase (deaminating), EC 1.4.1.2, 1.4.1.3, 1.4.1.4
   H2O + NAD(+) + L-glutamate <-> H(+) + NADH(2-) + NH4(+) + 2-oxoglutarate  (intracellular)
   Genes: ECDH1ME8569_1705 or ECDH1ME8569_3101 or ECDH1ME8569_3102
   KEGG R00243

5. L-Alanine:NAD+ oxidoreductase (deaminating), EC 1.4.1.1
   H2O + L-alanine zwitterion + NAD(+) <-> H(+) + NADH(2-) + NH4(+) + pyruvate  (intracellular)
   Genes: ECDH1ME8569_2227
   KEGG R00396

6. (5-L-glutamyl)-peptide:taurine 5-glutamyltransferase, EC 2.3.2.2
   taurine + (5-L-Glutamyl)-peptide <-> a peptide + 5-Glutamyl-taurine  (intracellular)
   Genes: ECDH1ME8569_3324
   KEGG R01687

7. 3-Sulfino-L-alanine carboxy-lyase, EC 4.1.1.15, 4.1.1.29
   H(+) + 3-sulfino-L-alanine <-> CO(2) + hypotaurine zwitterion  (intracellular)
   Genes: ECDH1ME8569_1436 or ECDH1ME8569_3396
   KEGG R02466

8. ATP:acetate phosphotransferase, EC 2.7.2.1, 2.7.2.15
   acetyl phosphate(2-) + ADP <-> acetate + ATP  (intracellular)
   Genes: ECDH1ME8569_2233 or MetaCyc_GJMW_600_MONOMER or MetaCyc_GJMW_1396_MONOMER
   KEGG R00315

Genes: ECDH1ME8569_0355, MetaCyc_GJMW_3307_MONOMER, ECDH1ME8569_2234, ECDH1ME8569_2383, MetaCyc_GJMW_1241_MONOMER, MetaCyc_GJMW_1395_MONOMER, MetaCyc_GJMW_3746_MONOMER, ECDH1ME8569_1436, ECDH1ME8569_3396, ECDH1ME8569_3324, ECDH1ME8569_2233, MetaCyc_GJMW_600_MONOMER, MetaCyc_GJMW_1396_MONOMER, ECDH1ME8569_1705, ECDH1ME8569_3101, ECDH1ME8569_3102, ECDH1ME8569_2227

Subsystem: Taurine and hypotaurine metabolism